Nucleotides in an organism or community that the file does not name
Subsystem of SRR9206212.asm1 (Gibbons-Lab/2021_microbiome_course_data), a genome-scale metabolic model of an organism or community that the file does not name. It holds 6 reactions and 5 genes.
The model file names no subsystems; reactions are grouped by the subsystem or pathway that their identifiers have in BiGG, VMH, KEGG or MetaCyc, so a group may be only a fragment of its pathway.

1. Adenylate kinase (d form) (ADKd)
   DAMP + DATP ⇌ 2 DADP  (cytosol)
   Genes: k79_327_53
   MetaNetX MNXR95454

2. ADPglucose diphosphatase (ADPGLC), EC 3.6.1.13, 3.6.1.21, 3.6.1.9
   ADPglucose + H2O → AMP + D-Glucose 1-phosphate + 2 H+  (cytosol)
   Genes: k79_40_30
   KEGG R00951; MetaNetX MNXR95478

3. Adenylate kinase (CPK1)
   CMP + CTP ⇌ 2 CDP  (cytosol)
   Genes: k79_327_53
   MetaNetX MNXR96876

4. Adenylate kinase (CYTK2_1)
   CTP + DCMP ⇌ CDP + DCDP  (cytosol)
   Genes: k79_327_53
   MetaNetX MNXR97054

5. Nucleoside-diphosphate kinase (ATP dIDP) (NDPK10), EC 2.7.4.6
   ATP + DIDP; 2'-deoxyinosine-5'-diphosphate(3-) ⇌ ADP + DITP(4-)  (cytosol)
   Genes: k79_174_20
   Rhea 30939, 30940; KEGG R03530; MetaNetX MNXR101934

6. Sulfate adenylyltransferase (SADT), EC 2.7.7.4
   ATP + H+ + Sulfate → Adenosine 5'-phosphosulfate + Diphosphate  (cytosol)
   Genes: k79_742_33 or k79_742_34
   Rhea 18133, 18134; KEGG R00529; MetaNetX MNXR104240